One subsystem of AGORA2 Escherichia coli KTE156, a genome-scale metabolic model of Escherichia coli KTE156, version 2.01: 6 reactions and 5 genes.

- Cyanate + H2O -> Carbamate in the cytosol. carbamate hydro-lyase (EC 4.2.1.104), encoded by A31A_RS17685 or WP_000616243.1. MetaNetX MNXR17227.
- Carbamate + 2 H+ <-> CO2 + Ammonium in the cytosol. carbamate hydro-lyase (EC 4.2.1.104), encoded by A31A_RS17685 or WP_000616243.1. MetaNetX MNXR81877.
- Cyanate + H+ + Bicarbonate <-> Carbamate + CO2 in the cytosol. Cyanate C-N-lyase, encoded by WP_000616243.1 or A31A_RS17685.
- H2O + NAD+ + Ammonium <-> 2 H+ + Hydroxylamine + NADH in the cytosol. NADH:hydroxylamine oxidoreductase, encoded by A31A_RS15270 or WP_000458809.1.
- NADH + 2 Nitric oxide + 2 O2 -> H+ + NAD+ + 2 Nitrate in the cytosol. nitric oxide dioxygenase (EC 1.14.12.17), encoded by 1182730.3.3307_88.peg. MetaNetX MNXR3849.
- NADPH + 2 Nitric oxide + 2 O2 -> H+ + NADP+ + 2 Nitrate in the cytosol. nitric oxide dioxygenase (EC 1.14.12.17), encoded by 1182730.3.3307_88.peg. MetaNetX MNXR3850.

Subsystem: Nitrogen metabolism